AGORA2 Escherichia coli O111 H8 str CVM9574: Purine synthesis
Organism: Escherichia coli O111 H8 str CVM9574
13 reactions and 12 genes.

1. adenylsuccinate lyase, EC 4.3.2.2
   N6-(1,2-Dicarboxyethyl)-AMP <-> AMP + Fumarate  (cytosol)
   Genes: BC92_RS18490

2. adenylosuccinate lyase, EC 4.3.2.2
   (S)-2-[5-Amino-1-(5-phospho-D-ribosyl)imidazole-4-carboxamido]succinate <-> 5-Amino-1-(5-Phospho-D-ribosyl)imidazole-4-carboxamide + Fumarate  (cytosol)
   Genes: BC92_RS18490

3. Phosphoribosylaminoimidazolecarboxamide Formyltransferase, EC 2.1.2.3
   10-Formyltetrahydrofolate + 5-Amino-1-(5-Phospho-D-ribosyl)imidazole-4-carboxamide <-> 5-Formamido-1-(5-phospho-D-ribosyl)imidazole-4-carboxamide + 5,6,7,8-Tetrahydrofolate  (cytosol)
   Genes: 1165943.3.3827_12.peg

4. IMP Cyclohydrolase, EC 2.1.2.3, 3.5.4.10
   H2O + IMP <-> 5-Formamido-1-(5-phospho-D-ribosyl)imidazole-4-carboxamide  (cytosol)
   Genes: 1165943.3.3827_12.peg

5. Glutamine Phosphoribosyldiphosphate Amidotransferase, EC 2.4.2.14
   L-glutamine + H2O + 5-Phospho-alpha-D-ribose 1-diphosphate -> L-glutamate + Diphosphate + 5-Phospho-beta-D-ribosylamine  (cytosol)
   Genes: 1165943.3.2668.peg

6. phosphoribosylglycinamide synthetase, EC 6.3.4.13
   ATP + Glycine + 5-Phospho-beta-D-ribosylamine -> ADP + N1-(5-Phospho-D-ribosyl)glycinamide + H+ + phosphate  (cytosol)
   Genes: 1165943.3.3828.peg

7. phosphoribosylglycinamide formyltransferase, irreversible, EC 2.1.2.2
   10-Formyltetrahydrofolate + N1-(5-Phospho-D-ribosyl)glycinamide -> N2-Formyl-N1-(5-phospho-D-ribosyl)glycinamide + H+ + 5,6,7,8-Tetrahydrofolate  (cytosol)
   Genes: 1165943.3.1281_3.peg or 1165943.3.3938_4.peg

8. Phosphoribosylformylglycinamidine Synthase, EC 6.3.5.3
   ATP + N2-Formyl-N1-(5-phospho-D-ribosyl)glycinamide + L-glutamine + H2O -> ADP + 2-(Formamido)-N1-(5-phospho-D-ribosyl)acetamidine + L-glutamate + H+ + phosphate  (cytosol)
   Genes: 1165943.3.2587_5_6.peg or 1165943.3.2587_5_6.peg

9. phosphoribosylaminoimidazole synthase, EC 6.3.3.1
   ATP + 2-(Formamido)-N1-(5-phospho-D-ribosyl)acetamidine -> ADP + 5-amino-1-(5-phospho-D-ribosyl)imidazole + 2 H+ + phosphate  (cytosol)
   Genes: 1165943.3.1280_8.peg

10. Phosphoribosylaminoimidazole carboxylase, EC 4.1.1.21
   5-amino-1-(5-phospho-D-ribosyl)imidazole + ATP + Bicarbonate -> 5-amino-1-(5-phospho-D-ribosyl)imidazole-4-carboxylate + ADP + H+ + phosphate  (cytosol)
   Genes: 1165943.3.4193_9.peg

11. phosphoribosylaminoimidazolesuccinocarboxamide synthase, EC 6.3.2.6
   5-amino-1-(5-phospho-D-ribosyl)imidazole-4-carboxylate + L-aspartate + ATP -> (S)-2-[5-Amino-1-(5-phospho-D-ribosyl)imidazole-4-carboxamido]succinate + ADP + H+ + phosphate  (cytosol)
   Genes: 1165943.3.1256_10.peg

12. GAR transformylase-T, EC 2.1.2.-
   ATP + Formate + N1-(5-Phospho-D-ribosyl)glycinamide -> ADP + N2-Formyl-N1-(5-phospho-D-ribosyl)glycinamide + H+ + phosphate  (cytosol)
   Genes: BC92_RS07085

13. Insosine Kinase, EC 2.7.1.73
   ATP + Inosine -> ADP + H+ + IMP  (cytosol)
   Genes: BC92_RS08725

Genes: BC92_RS18490, 1165943.3.3827_12.peg, 1165943.3.4193_9.peg, 1165943.3.1281_3.peg, 1165943.3.3938_4.peg, BC92_RS07085, 1165943.3.2668.peg, BC92_RS08725, 1165943.3.3828.peg, 1165943.3.1280_8.peg, 1165943.3.1256_10.peg, 1165943.3.2587_5_6.peg